NbombycisCQ1 (maureencarey/paradigm): Sterol Metabolism
Organism: an organism or community that the file does not name
8 reactions and 2 genes.
The model file names no subsystems; reactions are grouped by the subsystem or pathway that their identifiers have in BiGG, VMH, KEGG or MetaCyc, so a group may be only a fragment of its pathway.

- 0.01 Episterol + 0.655 Hexadecenoyl-CoA (n-C16:1CoA) + 0.01 Hexacosanoyl CoA n C260CoA + 0.27 Octadecenoyl-CoA (n-C18:1CoA) + 0.02 Palmitoyl-CoA (n-C16:0CoA) + 0.03 Stearoyl-CoA (n-C18:0CoA) + 0.015 Tetradecanoyl-CoA (n-C14:0CoA) -> CoA + 0.01 Episterol ester yeast specific in the cytoplasm. Acyl CoAepisterol acyltransferase  yeast specific, encoded by NBO_3g0019-t26_1-p1.
- Ergosta 5 7 24 28 trienol + H+ + NADH + O2 -> Ergosta 5 7 22 24 28 tetraen 3beta ol + 2 H2O + NAD+ in the cytoplasm. C 22 sterol desaturase  NAD, encoded by NBO_27g0021-t26_1-p1.
- 2 H+ + Lanosterol + 3 NADH + 3 O2 -> 4 4 dimethylcholesta 8 14 24 trienol + Formate + 4 H2O + 3 NAD+ in the cytoplasm. Cytochrome P450 lanosterol 14 alpha demethylase  NAD, encoded by NBO_27g0021-t26_1-p1.
- 0.655 Hexadecenoyl-CoA (n-C16:1CoA) + 0.01 Hexacosanoyl CoA n C260CoA + 0.27 Octadecenoyl-CoA (n-C18:1CoA) + 0.02 Palmitoyl-CoA (n-C16:0CoA) + 0.03 Stearoyl-CoA (n-C18:0CoA) + 0.015 Tetradecanoyl-CoA (n-C14:0CoA) + 0.01 Zymosterol -> CoA + 0.01 Zymosterol ester yeast specific in the cytoplasm. Acyl CoAzymosterol acyltransferase  yeast specific, encoded by NBO_3g0019-t26_1-p1.
- 0.01 Ergosterol + 0.655 Hexadecenoyl-CoA (n-C16:1CoA) + 0.01 Hexacosanoyl CoA n C260CoA + 0.27 Octadecenoyl-CoA (n-C18:1CoA) + 0.02 Palmitoyl-CoA (n-C16:0CoA) + 0.03 Stearoyl-CoA (n-C18:0CoA) + 0.015 Tetradecanoyl-CoA (n-C14:0CoA) -> CoA + 0.01 Ergosterol ester yeast specific in the cytoplasm. Acyl CoAergosterol acyltransferase  yeast specific, encoded by NBO_3g0019-t26_1-p1.
- 0.01 Fecosterol + 0.655 Hexadecenoyl-CoA (n-C16:1CoA) + 0.01 Hexacosanoyl CoA n C260CoA + 0.27 Octadecenoyl-CoA (n-C18:1CoA) + 0.02 Palmitoyl-CoA (n-C16:0CoA) + 0.03 Stearoyl-CoA (n-C18:0CoA) + 0.015 Tetradecanoyl-CoA (n-C14:0CoA) -> CoA + 0.01 Fecosterol ester yeast specific in the cytoplasm. Acyl CoAfecosterol acyltransferase  yeast specific, encoded by NBO_3g0019-t26_1-p1.
- 0.655 Hexadecenoyl-CoA (n-C16:1CoA) + 0.01 Hexacosanoyl CoA n C260CoA + 0.01 Lanosterol + 0.27 Octadecenoyl-CoA (n-C18:1CoA) + 0.02 Palmitoyl-CoA (n-C16:0CoA) + 0.03 Stearoyl-CoA (n-C18:0CoA) + 0.015 Tetradecanoyl-CoA (n-C14:0CoA) -> CoA + 0.01 Lanosterol ester yeast specific in the cytoplasm. Acyl CoAlanosterol acyltransferase  yeast specific, encoded by NBO_3g0019-t26_1-p1.
- H+ + NADH + O2 + Squalene -> S Squalene 2 3 epoxide + H2O + NAD+ in the cytoplasm. Squalene epoxidase  endoplasmic reticular  NAD, encoded by NBO_27g0021-t26_1-p1.